Fatty acid biosynthesis - Zymomonas mobilis subsp. mobilis ATCC 29191
KEGG pathway zmb00061
Organism: Zymomonas mobilis subsp. mobilis ATCC 29191 (Prokaryotes > Bacteria > Alphaproteobacteria > Zymomonas)
Derived from the reference map by orthology, which does not show that the pathway is active here.
Class: Metabolism > Lipid metabolism

[Fatty acid biosynthesis, elongation (module M00083, complete in this genome)]
1) Acetyl-[acyl-carrier protein] + Malonyl-[acyl-carrier protein] => Acetoacetyl-[acp]. Acetyl-[acyl-carrier protein] + Malonyl-[acyl-carrier protein] <=> Acetoacetyl-[acp] + CO2 + Acyl-carrier protein (R04355, EC 2.3.1.179). Catalysed by 3-oxoacyl-[acyl-carrier-protein] synthase II: ZZ6_0067.
2) Acetoacetyl-[acp] <=> (3R)-3-Hydroxybutanoyl-[acyl-carrier protein]. (3R)-3-Hydroxybutanoyl-[acyl-carrier protein] + NADP+ <=> Acetoacetyl-[acp] + NADPH + H+ (R04533, EC 1.1.1.100). Catalysed by 3-oxoacyl-[acyl-carrier protein] reductase: ZZ6_0112.
3) (3R)-3-Hydroxybutanoyl-[acyl-carrier protein] <=> But-2-enoyl-[acyl-carrier protein]. (3R)-3-Hydroxybutanoyl-[acyl-carrier protein] <=> But-2-enoyl-[acyl-carrier protein] + H2O (R04428, EC 4.2.1.59). Catalysed by 3-hydroxyacyl-[acyl-carrier-protein] dehydratase: ZZ6_0182.
4) But-2-enoyl-[acyl-carrier protein] <=> Butyryl-[acp]. Butyryl-[acp] + NAD+ <=> But-2-enoyl-[acyl-carrier protein] + NADH + H+ (R04429, EC 1.3.1.9). Catalysed by enoyl-[acyl-carrier protein] reductase I: ZZ6_1425; enoyl-[acyl-carrier protein] reductase II: ZZ6_1463. Alternatively: Butyryl-[acp] + NADP+ <=> But-2-enoyl-[acyl-carrier protein] + NADPH + H+ (R04430, EC 1.3.1.10). Catalysed by enoyl-[acyl-carrier protein] reductase I: ZZ6_1425.
5) Butyryl-[acp] + Malonyl-[acyl-carrier protein] => 3-Oxohexanoyl-[acp]. Butyryl-[acp] + Malonyl-[acyl-carrier protein] <=> 3-Oxohexanoyl-[acp] + CO2 + Acyl-carrier protein (R04952, EC 2.3.1.179). Catalysed by 3-oxoacyl-[acyl-carrier-protein] synthase II: ZZ6_0067.
6) 3-Oxohexanoyl-[acp] <=> (3R)-3-Hydroxyhexanoyl-[acyl-carrier protein]. (3R)-3-Hydroxyhexanoyl-[acyl-carrier protein] + NADP+ <=> 3-Oxohexanoyl-[acp] + NADPH + H+ (R04953, EC 1.1.1.100). Catalysed by 3-oxoacyl-[acyl-carrier protein] reductase: ZZ6_0112.
7) (3R)-3-Hydroxyhexanoyl-[acyl-carrier protein] <=> trans-Hex-2-enoyl-[acp]. (3R)-3-Hydroxyhexanoyl-[acyl-carrier protein] <=> trans-Hex-2-enoyl-[acp] + H2O (R04954, EC 4.2.1.59). Catalysed by 3-hydroxyacyl-[acyl-carrier-protein] dehydratase: ZZ6_0182.
8) trans-Hex-2-enoyl-[acp] <=> Hexanoyl-[acp]. Hexanoyl-[acp] + NAD+ <=> trans-Hex-2-enoyl-[acp] + NADH + H+ (R04955, EC 1.3.1.9). Catalysed by enoyl-[acyl-carrier protein] reductase I: ZZ6_1425; enoyl-[acyl-carrier protein] reductase II: ZZ6_1463. Alternatively: Hexanoyl-[acp] + NADP+ <=> trans-Hex-2-enoyl-[acp] + NADPH + H+ (R04956, EC 1.3.1.10). Catalysed by enoyl-[acyl-carrier protein] reductase I: ZZ6_1425.
9) Hexanoyl-[acp] + Malonyl-[acyl-carrier protein] => 3-Oxooctanoyl-[acp]. Hexanoyl-[acp] + Malonyl-[acyl-carrier protein] <=> 3-Oxooctanoyl-[acp] + CO2 + Acyl-carrier protein (R04957, EC 2.3.1.179). Catalysed by 3-oxoacyl-[acyl-carrier-protein] synthase II: ZZ6_0067.
10) 3-Oxooctanoyl-[acp] <=> (3R)-3-Hydroxyoctanoyl-[acyl-carrier protein]. (3R)-3-Hydroxyoctanoyl-[acyl-carrier protein] + NADP+ <=> 3-Oxooctanoyl-[acp] + NADPH + H+ (R04536, EC 1.1.1.100). Catalysed by 3-oxoacyl-[acyl-carrier protein] reductase: ZZ6_0112.
11) (3R)-3-Hydroxyoctanoyl-[acyl-carrier protein] <=> trans-Oct-2-enoyl-[acp]. (3R)-3-Hydroxyoctanoyl-[acyl-carrier protein] <=> trans-Oct-2-enoyl-[acp] + H2O (R04537, EC 4.2.1.59). Catalysed by 3-hydroxyacyl-[acyl-carrier-protein] dehydratase: ZZ6_0182.
12) trans-Oct-2-enoyl-[acp] <=> Octanoyl-[acp]. Octanoyl-[acp] + NAD+ <=> trans-Oct-2-enoyl-[acp] + NADH + H+ (R04958, EC 1.3.1.9). Catalysed by enoyl-[acyl-carrier protein] reductase I: ZZ6_1425; enoyl-[acyl-carrier protein] reductase II: ZZ6_1463. Alternatively: Octanoyl-[acp] + NADP+ <=> trans-Oct-2-enoyl-[acp] + NADPH + H+ (R04959, EC 1.3.1.10). Catalysed by enoyl-[acyl-carrier protein] reductase I: ZZ6_1425.
13) Octanoyl-[acp] + Malonyl-[acyl-carrier protein] => 3-Oxodecanoyl-[acp]. Octanoyl-[acp] + Malonyl-[acyl-carrier protein] <=> 3-Oxodecanoyl-[acp] + CO2 + Acyl-carrier protein (R04960, EC 2.3.1.179). Catalysed by 3-oxoacyl-[acyl-carrier-protein] synthase II: ZZ6_0067.
14) 3-Oxodecanoyl-[acp] <=> (3R)-3-Hydroxydecanoyl-[acyl-carrier protein]. (3R)-3-Hydroxydecanoyl-[acyl-carrier protein] + NADP+ <=> 3-Oxodecanoyl-[acp] + NADPH (R04534, EC 1.1.1.100). Catalysed by 3-oxoacyl-[acyl-carrier protein] reductase: ZZ6_0112.
15) (3R)-3-Hydroxydecanoyl-[acyl-carrier protein] <=> trans-Dec-2-enoyl-[acp]. (3R)-3-Hydroxydecanoyl-[acyl-carrier protein] <=> trans-Dec-2-enoyl-[acp] + H2O (R04535, EC 4.2.1.59). Catalysed by 3-hydroxyacyl-[acyl-carrier-protein] dehydratase: ZZ6_0182.
16) trans-Dec-2-enoyl-[acp] <=> Decanoyl-[acp]. Decanoyl-[acp] + NAD+ <=> trans-Dec-2-enoyl-[acp] + NADH + H+ (R04961, EC 1.3.1.9). Catalysed by enoyl-[acyl-carrier protein] reductase I: ZZ6_1425; enoyl-[acyl-carrier protein] reductase II: ZZ6_1463. Alternatively: Decanoyl-[acp] + NADP+ <=> trans-Dec-2-enoyl-[acp] + NADPH + H+ (R04962, EC 1.3.1.10). Catalysed by enoyl-[acyl-carrier protein] reductase I: ZZ6_1425.
17) Decanoyl-[acp] + Malonyl-[acyl-carrier protein] => 3-Oxododecanoyl-[acp]. Decanoyl-[acp] + Malonyl-[acyl-carrier protein] <=> 3-Oxododecanoyl-[acp] + CO2 + Acyl-carrier protein (R04963, EC 2.3.1.179). Catalysed by 3-oxoacyl-[acyl-carrier-protein] synthase II: ZZ6_0067.
18) 3-Oxododecanoyl-[acp] <=> (3R)-3-Hydroxydodecanoyl-[acyl-carrier protein]. (3R)-3-Hydroxydodecanoyl-[acyl-carrier protein] + NADP+ <=> 3-Oxododecanoyl-[acp] + NADPH + H+ (R04964, EC 1.1.1.100). Catalysed by 3-oxoacyl-[acyl-carrier protein] reductase: ZZ6_0112.
19) (3R)-3-Hydroxydodecanoyl-[acyl-carrier protein] <=> trans-Dodec-2-enoyl-[acp]. (3R)-3-Hydroxydodecanoyl-[acyl-carrier protein] <=> trans-Dodec-2-enoyl-[acp] + H2O (R04965, EC 4.2.1.59). Catalysed by 3-hydroxyacyl-[acyl-carrier-protein] dehydratase: ZZ6_0182.
20) trans-Dodec-2-enoyl-[acp] <=> Dodecanoyl-[acyl-carrier protein]. Dodecanoyl-[acyl-carrier protein] + NAD+ <=> trans-Dodec-2-enoyl-[acp] + NADH + H+ (R04724, EC 1.3.1.9). Catalysed by enoyl-[acyl-carrier protein] reductase I: ZZ6_1425; enoyl-[acyl-carrier protein] reductase II: ZZ6_1463. Alternatively: Dodecanoyl-[acyl-carrier protein] + NADP+ <=> trans-Dodec-2-enoyl-[acp] + NADPH + H+ (R04725, EC 1.3.1.10). Catalysed by enoyl-[acyl-carrier protein] reductase I: ZZ6_1425.
21) Dodecanoyl-[acyl-carrier protein] + Malonyl-[acyl-carrier protein] => 3-Oxotetradecanoyl-[acp]. Dodecanoyl-[acyl-carrier protein] + Malonyl-[acyl-carrier protein] <=> 3-Oxotetradecanoyl-[acp] + CO2 + Acyl-carrier protein (R04726, EC 2.3.1.179). Catalysed by 3-oxoacyl-[acyl-carrier-protein] synthase II: ZZ6_0067.
22) 3-Oxotetradecanoyl-[acp] <=> (3R)-3-Hydroxytetradecanoyl-[acyl-carrier protein]. (3R)-3-Hydroxytetradecanoyl-[acyl-carrier protein] + NADP+ <=> 3-Oxotetradecanoyl-[acp] + NADPH + H+ (R04566, EC 1.1.1.100). Catalysed by 3-oxoacyl-[acyl-carrier protein] reductase: ZZ6_0112.
23) (3R)-3-Hydroxytetradecanoyl-[acyl-carrier protein] <=> trans-Tetradec-2-enoyl-[acp]. (3R)-3-Hydroxytetradecanoyl-[acyl-carrier protein] <=> trans-Tetradec-2-enoyl-[acp] + H2O (R04568, EC 4.2.1.59). Catalysed by 3-hydroxyacyl-[acyl-carrier-protein] dehydratase: ZZ6_0182.
24) trans-Tetradec-2-enoyl-[acp] <=> Tetradecanoyl-[acp]. Tetradecanoyl-[acp] + NAD+ <=> trans-Tetradec-2-enoyl-[acp] + NADH + H+ (R04966, EC 1.3.1.9). Catalysed by enoyl-[acyl-carrier protein] reductase I: ZZ6_1425; enoyl-[acyl-carrier protein] reductase II: ZZ6_1463. Alternatively: Tetradecanoyl-[acp] + NADP+ <=> trans-Tetradec-2-enoyl-[acp] + NADPH + H+ (R04967, EC 1.3.1.10). Catalysed by enoyl-[acyl-carrier protein] reductase I: ZZ6_1425.
25) Tetradecanoyl-[acp] + Malonyl-[acyl-carrier protein] => 3-Oxohexadecanoyl-[acp]. Tetradecanoyl-[acp] + Malonyl-[acyl-carrier protein] <=> 3-Oxohexadecanoyl-[acp] + CO2 + Acyl-carrier protein (R04968, EC 2.3.1.179). Catalysed by 3-oxoacyl-[acyl-carrier-protein] synthase II: ZZ6_0067.
26) 3-Oxohexadecanoyl-[acp] <=> (3R)-3-Hydroxypalmitoyl-[acyl-carrier protein]. (3R)-3-Hydroxypalmitoyl-[acyl-carrier protein] + NADP+ <=> 3-Oxohexadecanoyl-[acp] + NADPH + H+ (R04543, EC 1.1.1.100). Catalysed by 3-oxoacyl-[acyl-carrier protein] reductase: ZZ6_0112.
27) (3R)-3-Hydroxypalmitoyl-[acyl-carrier protein] <=> trans-Hexadec-2-enoyl-[acp]. (3R)-3-Hydroxypalmitoyl-[acyl-carrier protein] <=> trans-Hexadec-2-enoyl-[acp] + H2O (R04544, EC 4.2.1.59). Catalysed by 3-hydroxyacyl-[acyl-carrier-protein] dehydratase: ZZ6_0182.
28) trans-Hexadec-2-enoyl-[acp] <=> Hexadecanoyl-[acp]. Hexadecanoyl-[acp] + NAD+ <=> trans-Hexadec-2-enoyl-[acp] + NADH + H+ (R04969, EC 1.3.1.9). Catalysed by enoyl-[acyl-carrier protein] reductase I: ZZ6_1425; enoyl-[acyl-carrier protein] reductase II: ZZ6_1463. Alternatively: Hexadecanoyl-[acp] + NADP+ <=> trans-Hexadec-2-enoyl-[acp] + NADPH + H+ (R04970, EC 1.3.1.10). Catalysed by enoyl-[acyl-carrier protein] reductase I: ZZ6_1425.

[Fatty acid biosynthesis, initiation (module M00082, complete in this genome)]
1) Acetyl-CoA <=> Malonyl-CoA. ATP + Acetyl-CoA + HCO3- <=> ADP + Orthophosphate + Malonyl-CoA (R00742, EC 6.4.1.2). Catalysed by acetyl-CoA carboxylase, biotin carboxylase subunit: ZZ6_0550; acetyl-CoA carboxylase carboxyl transferase subunit alpha: ZZ6_0672; acetyl-CoA carboxylase carboxyl transferase subunit beta: ZZ6_0687; acetyl-CoA carboxylase biotin carboxyl carrier protein: ZZ6_0549.
2) Malonyl-CoA => Malonyl-[acyl-carrier protein]. Malonyl-CoA + Acyl-carrier protein <=> CoA + Malonyl-[acyl-carrier protein] (R01626, EC 2.3.1.39). Catalysed by [acyl-carrier-protein] S-malonyltransferase: ZZ6_0111.
3) From the substrate of step 1: Acetyl-CoA => Acetyl-[acyl-carrier protein]. Reaction R01624. No gene is listed for this step.
4) Acetyl-[acyl-carrier protein] + Malonyl-[acyl-carrier protein] => Acetoacetyl-[acp]. Reaction R04355 (ZZ6_0067), as in step 1 of module M00083.
  Alternative to steps 3-4: Acetyl-CoA + Malonyl-[acyl-carrier protein] => Acetoacetyl-[acp]. Acetyl-CoA + Malonyl-[acyl-carrier protein] <=> Acetoacetyl-[acp] + CoA + CO2 (R10707, EC 2.3.1.180). Catalysed by 3-oxoacyl-[acyl-carrier-protein] synthase III: ZZ6_1252.

[Further reactions]
  Acyl-[acyl-carrier protein] + Malonyl-[acyl-carrier protein] => 3-Oxoacyl-[acyl-carrier protein]. Acyl-[acyl-carrier protein] + Malonyl-[acyl-carrier protein] <=> 3-Oxoacyl-[acyl-carrier protein] + CO2 + Acyl-carrier protein (R02768, EC 2.3.1.179). Catalysed by 3-oxoacyl-[acyl-carrier-protein] synthase II: ZZ6_0067.
  3-Oxoacyl-[acyl-carrier protein] <=> (3R)-3-Hydroxyacyl-[acyl-carrier protein]. (3R)-3-Hydroxyacyl-[acyl-carrier protein] + NADP+ <=> 3-Oxoacyl-[acyl-carrier protein] + NADPH + H+ (R02767, EC 1.1.1.100). Catalysed by 3-oxoacyl-[acyl-carrier protein] reductase: ZZ6_0112.
  (3R)-3-Hydroxyacyl-[acyl-carrier protein] <=> trans-2,3-Dehydroacyl-[acyl-carrier protein]. (3R)-3-Hydroxyacyl-[acyl-carrier protein] <=> trans-2,3-Dehydroacyl-[acyl-carrier protein] + H2O (R10208, EC 4.2.1.59). Catalysed by 3-hydroxyacyl-[acyl-carrier-protein] dehydratase: ZZ6_0182.
  trans-2,3-Dehydroacyl-[acyl-carrier protein] <=> Acyl-[acyl-carrier protein]. Acyl-[acyl-carrier protein] + NAD+ <=> trans-2,3-Dehydroacyl-[acyl-carrier protein] + NADH + H+ (R01403, EC 1.3.1.9). Catalysed by enoyl-[acyl-carrier protein] reductase I: ZZ6_1425; enoyl-[acyl-carrier protein] reductase II: ZZ6_1463.
  trans-2,3-Dehydroacyl-[acyl-carrier protein] <=> Acyl-[acyl-carrier protein]. Acyl-[acyl-carrier protein] + NADP+ <=> trans-2,3-Dehydroacyl-[acyl-carrier protein] + NADPH + H+ (R01404, EC 1.3.1.10). Catalysed by enoyl-[acyl-carrier protein] reductase I: ZZ6_1425.
  Hexadecanoyl-[acp] + Malonyl-[acyl-carrier protein] => 3-Oxostearoyl-[acp]. Hexadecanoyl-[acp] + Malonyl-[acyl-carrier protein] <=> 3-Oxostearoyl-[acp] + Acyl-carrier protein + CO2 (R07762, EC 2.3.1.179). Catalysed by 3-oxoacyl-[acyl-carrier-protein] synthase II: ZZ6_0067.
  3-Oxostearoyl-[acp] <=> (3R)-3-Hydroxyoctadecanoyl-[acyl-carrier protein]. 3-Oxostearoyl-[acp] + NADPH + H+ <=> (3R)-3-Hydroxyoctadecanoyl-[acyl-carrier protein] + NADP+ (R07763, EC 1.1.1.100). Catalysed by 3-oxoacyl-[acyl-carrier protein] reductase: ZZ6_0112.
  (3R)-3-Hydroxyoctadecanoyl-[acyl-carrier protein] <=> (2E)-Octadecenoyl-[acp]. (3R)-3-Hydroxyoctadecanoyl-[acyl-carrier protein] <=> (2E)-Octadecenoyl-[acp] + H2O (R07764, EC 2.3.1.-, 4.2.1.-). Catalysed by 3-hydroxyacyl-[acyl-carrier-protein] dehydratase: ZZ6_0182.
  (2E)-Octadecenoyl-[acp] <=> Octadecanoyl-[acyl-carrier protein]. (2E)-Octadecenoyl-[acp] + NADH + H+ <=> Octadecanoyl-[acyl-carrier protein] + NAD+ (R07765, EC 1.3.1.9). Catalysed by enoyl-[acyl-carrier protein] reductase I: ZZ6_1425; enoyl-[acyl-carrier protein] reductase II: ZZ6_1463.

[Other genes on the map]
  ZZ6_0066: Acyl carrier protein [K02078]
  ZZ6_0075: phosphopantetheine-binding protein [K02078]

[Modules complete in this genome]
  Fatty acid biosynthesis, initiation (M00082)
  Fatty acid biosynthesis, elongation (M00083)
